Lactobacillus acidipiscis strain JCM 10692 (Tjmoutinho/Lactobacillus): Retinol metabolism
Organism: Ligilactobacillus acidipiscis
4 reactions and 5 genes.
The model file names no subsystems; reactions are grouped by the subsystem or pathway that their identifiers have in BiGG, VMH, KEGG or MetaCyc, so a group may be only a fragment of its pathway.

- Palmitoyl-CoA + Retinol <-> CoA + Retinol palmitate in the cytosol. Palmitoyl-CoA:retinol O-acyltransferase (EC 2.3.1.76), encoded by 89059_._4_._peg_._2797.
- Retinol + Acyl-CoA <-> CoA + H+ + Retinyl ester in the cytosol. Acyl-CoA:retinol O-acyltransferase (EC 2.3.1.76), encoded by 89059_._4_._peg_._2797.
- NAD + Retinol <-> NADH + H+ + Retinal in the cytosol. Retinol:NAD+ oxidoreductase (EC 1.1.1.1, 1.1.1.105), encoded by 89059_._4_._peg_._1256 or 89059_._4_._peg_._1257 or 89059_._4_._peg_._135 or 89059_._4_._peg_._469.
- Palmitoyl-CoA + 11-cis-Retinol <-> CoA + 11-cis-Retinyl palmitate in the cytosol. Palmitoyl-CoA:retinol O-acyltransferase (EC 2.3.1.76), encoded by 89059_._4_._peg_._2797.

Genes: 89059_._4_._peg_._2797, 89059_._4_._peg_._1256, 89059_._4_._peg_._1257, 89059_._4_._peg_._135, 89059_._4_._peg_._469